Citrate cycle (TCA cycle) in Gardnerella vaginalis
Subsystem of 2702.507 (emmamglass/bacterialvaginosis_interactions), a genome-scale metabolic model of Gardnerella vaginalis. It holds 3 reactions and 3 genes.
The model file names no subsystems; reactions are grouped by the subsystem or pathway that their identifiers have in BiGG, VMH, KEGG or MetaCyc, so a group may be only a fragment of its pathway.
Identifiers like gvg:HMPREF0421_20564 are KEGG genes, often of other species, which seem to stand in for this genome's matching genes.

1. Complex_II, EC 1.3.5.1
   Q + Succinate <-> QH2 + Fumarate  (cytosol)
   Genes: gvg:HMPREF0421_20564 or gvh:HMPREF9231_0611

2. Fumarate Hydratase, EC 4.2.1.2
   L-Malate <-> H2O + Fumarate  (cytosol)
   Genes: ccv:CCV52592_0433

3. Acetyl-Coa:Oxaloacetate C-Acetyltransferase [(Pro-S)-Carboxymethyl-Forming, Adp-Phosphorylating], EC 2.3.3.8
   ATP + CoA + Citrate <-> ADP + Phosphate + Acetyl-CoA + Oxaloacetate  (cytosol)

Genes: gvg:HMPREF0421_20564, gvh:HMPREF9231_0611, ccv:CCV52592_0433